One subsystem of C_scindens_ATCC35704 (cumbof/muODE), a genome-scale metabolic model of an organism or community that the file does not name: 4 reactions and 1 gene.

- Phosphate + Trehalose 6-phosphate => D-glucose-6-phosphate + beta-D-Glucose 1-phosphate in the cytosol. trehalose 6-phosphate:phosphate b-D-glucosyltransferase (EC 2.4.1.216), encoded by CP036170_1_2339.
- beta-D-Glucose 1-phosphate <=> beta-D-Glucose 6-phosphate in the cytosol. beta-D-Glucose 1-phosphate 1,6-phosphomutase (EC 5.4.2.6), no gene assigned.
- Phosphate + Trehalose 6-phosphate => beta-D-Glucose 1-phosphate + 6-O-phosphonato-alpha-D-glucopyranose in the cytosol. trehalose 6-phosphate:phosphate b-D-glucosyltransferase (EC 2.4.1.216), encoded by CP036170_1_2339.
- Phosphate + Trehalose 6-phosphate => beta-D-Glucose 1-phosphate + beta-D-Glucose 6-phosphate in the cytosol. trehalose 6-phosphate:phosphate beta-D-glucosyltransferase (EC 2.4.1.216), encoded by CP036170_1_2339.

Subsystem: trehalose degradation III